# Arginine and proline metabolism - Streptomyces sp. 11-1-2
KEGG pathway strq00330
Organism: Streptomyces sp. 11-1-2 (Prokaryotes > Bacteria > Actinomycetota > Streptomyces)
Projected from a reference pathway through KEGG orthologs, so not all of it need apply to this organism.
Only part of this genome's gene assignments is listed here.
Class: Metabolism > Amino acid metabolism

Reactions
(S)-1-Pyrroline-5-carboxylate <=> L-Proline. L-Proline + NADP+ <=> (S)-1-Pyrroline-5-carboxylate + NADPH + H+ (R01251, EC 1.5.1.2). Catalysed by pyrroline-5-carboxylate reductase: proC (CGL27_26560).
(S)-1-Pyrroline-5-carboxylate <=> L-Proline. L-Proline + NAD+ <=> (S)-1-Pyrroline-5-carboxylate + NADH + H+ (R01248, EC 1.5.1.2). Catalysed by pyrroline-5-carboxylate reductase: proC.
4-Guanidinobutanamide => 4-Guanidinobutanoate. 4-Guanidinobutanamide + H2O <=> 4-Guanidinobutanoate + Ammonia (R03180, EC 3.5.1.4). Catalysed by amidase: CGL27_08015.
N-Methylhydantoin <=> N-Carbamoylsarcosine. ATP + N-Methylhydantoin + 2 H2O <=> ADP + Orthophosphate + N-Carbamoylsarcosine (R03187, EC 3.5.2.14). Catalysed by N-methylhydantoinase A: CGL27_28390.
L-1-Pyrroline-3-hydroxy-5-carboxylate => Hydroxyproline. Hydroxyproline + NAD+ <=> L-1-Pyrroline-3-hydroxy-5-carboxylate + NADH + H+ (R03291, EC 1.5.1.2). Catalysed by pyrroline-5-carboxylate reductase: proC.
L-1-Pyrroline-3-hydroxy-5-carboxylate => Hydroxyproline. Hydroxyproline + NADP+ <=> L-1-Pyrroline-3-hydroxy-5-carboxylate + NADPH + H+ (R03293, EC 1.5.1.2). Catalysed by pyrroline-5-carboxylate reductase: proC.
L-erythro-4-Hydroxyglutamate => (4R)-4-Hydroxy-2-oxoglutarate. L-erythro-4-Hydroxyglutamate + 2-Oxoglutarate <=> (4R)-4-Hydroxy-2-oxoglutarate + L-Glutamate (R05052, EC 2.6.1.1). Catalysed by aspartate aminotransferase: CGL27_00390, CGL27_03020, CGL27_39095.

Other genes on the map
speB (CGL27_04550): guanidinobutyrase / D-arginase [K25365; EC 3.5.3.7, 3.5.3.10]
speB (CGL27_46430): guanidinobutyrase / D-arginase [K25365; EC 3.5.3.7, 3.5.3.10]
